Peptidoglycan biosynthesis - Rhodovulum sp. MB263
KEGG pathway rhm00550
Organism: Rhodovulum sp. MB263 (Prokaryotes > Bacteria > Alphaproteobacteria > Rhodovulum)
The steps and any description are KEGG's general ones. This genome's genes are matched to them by orthology.
Class: Metabolism > Glycan biosynthesis and metabolism

[Reactions]
* UDP-N-acetyl-alpha-D-glucosamine => UDP-N-acetyl-3-(1-carboxyvinyl)-D-glucosamine. Phosphoenolpyruvate + UDP-N-acetyl-alpha-D-glucosamine <=> UDP-N-acetyl-3-(1-carboxyvinyl)-D-glucosamine + Orthophosphate (R00660, EC 2.5.1.7). Catalysed by UDP-N-acetylglucosamine 1-carboxyvinyltransferase: B5V46_17980.
* UDP-N-acetyl-3-(1-carboxyvinyl)-D-glucosamine => UDP-N-acetylmuramate. UDP-N-acetylmuramate + NAD+ <=> UDP-N-acetyl-3-(1-carboxyvinyl)-D-glucosamine + NADH + H+ (R03191, EC 1.3.1.98). Catalysed by UDP-N-acetylmuramate dehydrogenase: B5V46_05700.
* UDP-N-acetylmuramate => UDP-N-acetylmuramoyl-L-alanine. ATP + UDP-N-acetylmuramate + L-Alanine <=> ADP + Orthophosphate + UDP-N-acetylmuramoyl-L-alanine (R03193, EC 6.3.2.8). Catalysed by UDP-N-acetylmuramate--alanine ligase: B5V46_05720.
* UDP-N-acetylmuramoyl-L-alanine => UDP-N-acetylmuramoyl-L-alanyl-D-glutamate. ATP + UDP-N-acetylmuramoyl-L-alanine + D-Glutamate <=> ADP + Orthophosphate + UDP-N-acetylmuramoyl-L-alanyl-D-glutamate (R02783, EC 6.3.2.9). Catalysed by UDP-N-acetylmuramoylalanine--D-glutamate ligase: B5V46_12715.
* UDP-N-acetylmuramoyl-L-alanyl-gamma-D-glutamyl-L-lysine + D-Alanyl-D-alanine => UDPMurNAc(oyl-L-Ala-D-gamma-Glu-L-Lys-D-Ala-D-Ala). ATP + UDP-N-acetylmuramoyl-L-alanyl-gamma-D-glutamyl-L-lysine + D-Alanyl-D-alanine <=> ADP + Orthophosphate + UDPMurNAc(oyl-L-Ala-D-gamma-Glu-L-Lys-D-Ala-D-Ala) (R04573, EC 6.3.2.10). Catalysed by UDP-N-acetylmuramoyl-tripeptide--D-alanyl-D-alanine ligase: B5V46_12730.
* UDPMurNAc(oyl-L-Ala-D-gamma-Glu-L-Lys-D-Ala-D-Ala) + di-trans,poly-cis-Undecaprenyl phosphate => MurAc(oyl-L-Ala-D-gamma-Glu-L-Lys-D-Ala-D-Ala)-diphospho-undecaprenol. UDPMurNAc(oyl-L-Ala-D-gamma-Glu-L-Lys-D-Ala-D-Ala) + di-trans,poly-cis-Undecaprenyl phosphate <=> UMP + MurAc(oyl-L-Ala-D-gamma-Glu-L-Lys-D-Ala-D-Ala)-diphospho-undecaprenol (R05629, EC 2.7.8.13). Catalysed by phospho-N-acetylmuramoyl-pentapeptide-transferase: B5V46_12725.
* MurAc(oyl-L-Ala-D-gamma-Glu-L-Lys-D-Ala-D-Ala)-diphospho-undecaprenol => Undecaprenyl-diphospho-N-acetylmuramoyl-(N-acetylglucosamine)-L-alanyl-gamma-D-glutamyl-L-lysyl-D-alanyl-D-alanine. MurAc(oyl-L-Ala-D-gamma-Glu-L-Lys-D-Ala-D-Ala)-diphospho-undecaprenol + UDP-N-acetyl-alpha-D-glucosamine <=> Undecaprenyl-diphospho-N-acetylmuramoyl-(N-acetylglucosamine)-L-alanyl-gamma-D-glutamyl-L-lysyl-D-alanyl-D-alanine + UDP (R05662, EC 2.4.1.227). Catalysed by UDP-N-acetylglucosamine--N-acetylmuramyl-(pentapeptide) pyrophosphoryl-undecaprenol N-acetylglucosamine transferase: B5V46_05725.
* UDP-N-acetylmuramoyl-L-alanyl-D-glutamate => UDP-N-acetylmuramoyl-L-alanyl-gamma-D-glutamyl-meso-2,6-diaminopimelate. ATP + UDP-N-acetylmuramoyl-L-alanyl-D-glutamate + meso-2,6-Diaminoheptanedioate <=> ADP + Orthophosphate + UDP-N-acetylmuramoyl-L-alanyl-gamma-D-glutamyl-meso-2,6-diaminopimelate (R02788, EC 6.3.2.13). Catalysed by UDP-N-acetylmuramoyl-L-alanyl-D-glutamate--2,6-diaminopimelate ligase: B5V46_12735.
* UDP-N-acetylmuramoyl-L-alanyl-gamma-D-glutamyl-meso-2,6-diaminopimelate + D-Alanyl-D-alanine => UDP-N-acetylmuramoyl-L-alanyl-D-glutamyl-6-carboxy-L-lysyl-D-alanyl-D-alanine. ATP + UDP-N-acetylmuramoyl-L-alanyl-gamma-D-glutamyl-meso-2,6-diaminopimelate + D-Alanyl-D-alanine <=> ADP + Orthophosphate + UDP-N-acetylmuramoyl-L-alanyl-D-glutamyl-6-carboxy-L-lysyl-D-alanyl-D-alanine (R04617, EC 6.3.2.10). Catalysed by UDP-N-acetylmuramoyl-tripeptide--D-alanyl-D-alanine ligase: B5V46_12730.
* UDP-N-acetylmuramoyl-L-alanyl-D-glutamyl-6-carboxy-L-lysyl-D-alanyl-D-alanine + di-trans,poly-cis-Undecaprenyl phosphate => Undecaprenyl-diphospho-N-acetylmuramoyl-L-alanyl-D-glutamyl-meso-2,6-diaminopimeloyl-D-alanyl-D-alanine. UDP-N-acetylmuramoyl-L-alanyl-D-glutamyl-6-carboxy-L-lysyl-D-alanyl-D-alanine + di-trans,poly-cis-Undecaprenyl phosphate <=> UMP + Undecaprenyl-diphospho-N-acetylmuramoyl-L-alanyl-D-glutamyl-meso-2,6-diaminopimeloyl-D-alanyl-D-alanine (R05630, EC 2.7.8.13). Catalysed by phospho-N-acetylmuramoyl-pentapeptide-transferase: B5V46_12725.
* Undecaprenyl-diphospho-N-acetylmuramoyl-L-alanyl-D-glutamyl-meso-2,6-diaminopimeloyl-D-alanyl-D-alanine => Undecaprenyl-diphospho-N-acetylmuramoyl-(N-acetylglucosamine)-L-alanyl-D-glutamyl-meso-2,6-diaminopimeloyl-D-alanyl-D-alanine. Undecaprenyl-diphospho-N-acetylmuramoyl-L-alanyl-D-glutamyl-meso-2,6-diaminopimeloyl-D-alanyl-D-alanine + UDP-N-acetyl-alpha-D-glucosamine <=> Undecaprenyl-diphospho-N-acetylmuramoyl-(N-acetylglucosamine)-L-alanyl-D-glutamyl-meso-2,6-diaminopimeloyl-D-alanyl-D-alanine + UDP (R05032, EC 2.4.1.227). Catalysed by UDP-N-acetylglucosamine--N-acetylmuramyl-(pentapeptide) pyrophosphoryl-undecaprenol N-acetylglucosamine transferase: B5V46_05725.
* UDP-N-acetyl-3-(1-carboxyvinyl)-D-glucosamine => UDP-N-acetylmuramate. UDP-N-acetylmuramate + NADP+ <=> UDP-N-acetyl-3-(1-carboxyvinyl)-D-glucosamine + NADPH + H+ (R03192, EC 1.3.1.98). Catalysed by UDP-N-acetylmuramate dehydrogenase: B5V46_05700.
* D-Alanine <=> D-Alanyl-D-alanine. ATP + 2 D-Alanine <=> ADP + Orthophosphate + D-Alanyl-D-alanine (R01150, EC 6.3.2.4). Catalysed by D-alanine-D-alanine ligase: B5V46_05695.
* trans,trans-Farnesyl diphosphate => di-trans,poly-cis-Undecaprenyl diphosphate. trans,trans-Farnesyl diphosphate + 8 Isopentenyl diphosphate <=> di-trans,poly-cis-Undecaprenyl diphosphate + 8 Diphosphate (R06447, EC 2.5.1.31). Catalysed by undecaprenyl diphosphate synthase: B5V46_09620.
* di-trans,poly-cis-Undecaprenyl diphosphate => di-trans,poly-cis-Undecaprenyl phosphate. di-trans,poly-cis-Undecaprenyl diphosphate + H2O <=> di-trans,poly-cis-Undecaprenyl phosphate + Orthophosphate (R05627, EC 3.6.1.27). Catalysed by undecaprenyl-diphosphatase: B5V46_00720.

[Other genes on the map]
* B5V46_00745: monofunctional biosynthetic peptidoglycan transglycosylase [K03814; EC 2.4.99.28]
* B5V46_10145: penicillin-binding protein [K05366; EC 2.4.99.28, 3.4.16.4]
* B5V46_17420: penicillin-binding protein 1C [K05367; EC 2.4.99.28]
* B5V46_03850: penicillin-binding protein 2 [K05515; EC 3.4.16.4]
* B5V46_12740: cell division protein FtsI [K03587; EC 3.4.16.4]
* B5V46_12285: D-alanyl-D-alanine carboxypeptidase [K07258; EC 3.4.16.4]
* B5V46_05890: D-alanyl-D-alanine carboxypeptidase/D-alanyl-D-alanine-endopeptidase [K07259; EC 3.4.16.4, 3.4.21.-]
